# Metabolic pathways - Sinorhizobium fredii HH103 (part 3 of 10)
KEGG pathway sfh01100
Organism: Sinorhizobium fredii HH103 (Prokaryotes > Bacteria > Alphaproteobacteria > Sinorhizobium)
Genes are placed on KEGG's reference pathway by orthology. The organism may not use every step.

[Tyrosine degradation, tyrosine => homogentisate (module M00044, complete in this genome)]
4. 4-Maleylacetoacetate <=> 4-Fumarylacetoacetate (R03181, EC 5.2.1.2). Catalysed by maleylacetoacetate isomerase: SFHH103_03004.
5. 4-Fumarylacetoacetate <=> Acetoacetate + Fumarate. Acetoacetate + Fumarate <=> 4-Fumarylacetoacetate + H2O (R01364, EC 3.7.1.2). Catalysed by fumarylacetoacetate (FAA) hydrolase: SFHH103_03005.

[Histidine degradation, histidine => N-formiminoglutamate => glutamate (module M00045, complete in this genome)]
1. L-Histidine <=> Urocanate. L-Histidine <=> Urocanate + Ammonia (R01168, EC 4.3.1.3). Catalysed by histidine ammonia-lyase: hutH (SFHH103_05725).
2. Urocanate <=> 4-Imidazolone-5-propanoate. 4-Imidazolone-5-propanoate <=> Urocanate + H2O (R02914, EC 4.2.1.49). Catalysed by urocanate hydratase: hutU (SFHH103_05727).
3. 4-Imidazolone-5-propanoate <=> N-Formimino-L-glutamate. 4-Imidazolone-5-propanoate + H2O <=> N-Formimino-L-glutamate (R02288, EC 3.5.2.7). Catalysed by imidazolonepropionase: hutI (SFHH103_05724).
4. N-Formimino-L-glutamate <=> N-Formyl-L-glutamate. N-Formimino-L-glutamate + H2O <=> N-Formyl-L-glutamate + Ammonia (R02286, EC 3.5.3.13). Catalysed by formimidoylglutamate deiminase: hutF (SFHH103_02663).
5. N-Formyl-L-glutamate <=> L-Glutamate. N-Formyl-L-glutamate + H2O <=> Formate + L-Glutamate (R00525, EC 3.5.1.68). Catalysed by N-formylglutamate deformylase: hutG (SFHH103_05726).

[NAD biosynthesis, aspartate => quinolinate => NAD (module M00115, complete in this genome)]
1. L-Aspartate <=> Iminoaspartate. L-Aspartate + Oxygen <=> Iminoaspartate + Hydrogen peroxide (R00481, EC 1.4.3.16). Catalysed by L-aspartate oxidase: nadB (SFHH103_00781).
2. Iminoaspartate <=> Quinolinate. Quinolinate + 2 H2O + Orthophosphate <=> Iminoaspartate + Glycerone phosphate (R04292, EC 2.5.1.72). Catalysed by quinolinate synthase: nadA (SFHH103_00780).
3. Quinolinate <=> Nicotinate D-ribonucleotide. Nicotinate D-ribonucleotide + Diphosphate + CO2 <=> Quinolinate + 5-Phospho-alpha-D-ribose 1-diphosphate (R03348, EC 2.4.2.19). Catalysed by nicotinate-nucleotide pyrophosphorylase (carboxylating): nadC (SFHH103_00782).
4. Nicotinate D-ribonucleotide <=> Deamino-NAD+. ATP + Nicotinate D-ribonucleotide <=> Diphosphate + Deamino-NAD+ (R03005, EC 2.7.7.18). Catalysed by nicotinate-nucleotide adenylyltransferase: nadD (SFHH103_03202).
5. Deamino-NAD+ <=> NAD+. ATP + Deamino-NAD+ + Ammonia <=> AMP + Diphosphate + NAD+ (R00189, EC 6.3.1.5). Catalysed by NAD+ synthase: nadE (SFHH103_01576), nadE (SFHH103_05294).

[Coenzyme A biosynthesis, pantothenate => CoA (module M00120, complete in this genome)]
1. Pantothenate <=> D-4'-Phosphopantothenate. ATP + Pantothenate <=> ADP + D-4'-Phosphopantothenate (R03018, EC 2.7.1.33). Catalysed by type I pantothenate kinase: coaA (SFHH103_03547).
2. D-4'-Phosphopantothenate <=> (R)-4'-Phosphopantothenoyl-L-cysteine. CTP + D-4'-Phosphopantothenate + L-Cysteine <=> CMP + Diphosphate + (R)-4'-Phosphopantothenoyl-L-cysteine (R04231, EC 6.3.2.5). Catalysed by phosphopantothenoylcysteine decarboxylase / phosphopantothenate---cysteine ligase: SFHH103_03959.
3. (R)-4'-Phosphopantothenoyl-L-cysteine <=> Pantetheine 4'-phosphate. (R)-4'-Phosphopantothenoyl-L-cysteine <=> Pantetheine 4'-phosphate + CO2 (R03269, EC 4.1.1.36). Catalysed by phosphopantothenoylcysteine decarboxylase / phosphopantothenate---cysteine ligase: SFHH103_03959.
4. Pantetheine 4'-phosphate <=> Dephospho-CoA. ATP + Pantetheine 4'-phosphate <=> Diphosphate + Dephospho-CoA (R03035, EC 2.7.7.3). Catalysed by pantetheine-phosphate adenylyltransferase: coaD (SFHH103_01475).
5. Dephospho-CoA <=> CoA. ATP + Dephospho-CoA <=> ADP + CoA (R00130, EC 2.7.1.24). Catalysed by dephospho-CoA kinase: coaE (SFHH103_03502).

[Biotin biosynthesis, pimeloyl-ACP/CoA => biotin (module M00123, complete in this genome)]
1. Pimeloyl-[acyl-carrier protein] <=> 8-Amino-7-oxononanoate. Pimeloyl-[acyl-carrier protein] + L-Alanine <=> 8-Amino-7-oxononanoate + Acyl-carrier protein + CO2 (R10124, EC 2.3.1.47). Catalysed by 8-amino-7-oxononanoate synthase: rkpG (SFHH103_00226), bioF (SFHH103_02374), SFHH103_06231.
2. New starting compound: Pimeloyl-CoA <=> 8-Amino-7-oxononanoate. Pimeloyl-CoA + L-Alanine <=> 8-Amino-7-oxononanoate + CoA + CO2 (R03210, EC 2.3.1.47). Catalysed by 8-amino-7-oxononanoate synthase: rkpG, bioF, SFHH103_06231.
3. 8-Amino-7-oxononanoate <=> 7,8-Diaminononanoate. S-Adenosyl-L-methionine + 8-Amino-7-oxononanoate <=> S-Adenosyl-4-methylthio-2-oxobutanoate + 7,8-Diaminononanoate (R03231, EC 2.6.1.62). Catalysed by adenosylmethionine---8-amino-7-oxononanoate aminotransferase: bioA (SFHH103_02372).
4. 7,8-Diaminononanoate <=> Dethiobiotin. ATP + 7,8-Diaminononanoate + CO2 <=> ADP + Orthophosphate + Dethiobiotin (R03182, EC 6.3.3.3). Catalysed by dethiobiotin synthetase: bioD (SFHH103_02373).
5. Dethiobiotin <=> Biotin. Dethiobiotin + Sulfur donor + 2 S-Adenosyl-L-methionine + 2 e- + 2 H+ <=> Biotin + 2 L-Methionine + 2 5'-Deoxyadenosine (R01078, EC 2.8.1.6). Catalysed by biotin synthase: bioB (SFHH103_02375).

[Molybdenum cofactor biosynthesis, GTP => molybdenum cofactor (module M00880, complete in this genome)]
1. GTP <=> (8S)-3',8-Cyclo-7,8-dihydroguanosine 5'-triphosphate. GTP + S-Adenosyl-L-methionine + Reduced acceptor <=> (8S)-3',8-Cyclo-7,8-dihydroguanosine 5'-triphosphate + 5'-Deoxyadenosine + L-Methionine + Acceptor (R09394, EC 4.1.99.22). Catalysed by GTP 3',8-cyclase: moaA (SFHH103_01592).
2. (8S)-3',8-Cyclo-7,8-dihydroguanosine 5'-triphosphate <=> Precursor Z. (8S)-3',8-Cyclo-7,8-dihydroguanosine 5'-triphosphate + H2O <=> Precursor Z + Diphosphate (R11372, EC 4.6.1.17). Catalysed by cyclic pyranopterin monophosphate synthase: moaC (SFHH103_01353).
3. Precursor Z <=> Molybdopterin. Precursor Z + 2 Thiocarboxy-[sulfur-carrier protein] <=> Molybdopterin + 2 Sulfur-carrier protein (R09395, EC 2.8.1.12). Catalysed by molybdopterin synthase catalytic subunit: moaE (SFHH103_00846).
4. Molybdopterin <=> Adenylated molybdopterin. ATP + Molybdopterin <=> Diphosphate + Adenylated molybdopterin (R09726, EC 2.7.7.75). Catalysed by molybdopterin adenylyltransferase: moaB (SFHH103_00521).
5. Adenylated molybdopterin <=> Molybdoenzyme molybdenum cofactor. Adenylated molybdopterin + Molybdate <=> Molybdoenzyme molybdenum cofactor + AMP + H2O (R09735, EC 2.10.1.1). Catalysed by molybdopterin molybdotransferase: moeA (SFHH103_01352).

[Adenine ribonucleotide biosynthesis, IMP => ADP,ATP (module M00049, complete in this genome)]
1. IMP <=> N6-(1,2-Dicarboxyethyl)-AMP. GTP + IMP + L-Aspartate <=> GDP + Orthophosphate + N6-(1,2-Dicarboxyethyl)-AMP (R01135, EC 6.3.4.4). Catalysed by adenylosuccinate synthase: purA (SFHH103_02737).
2. N6-(1,2-Dicarboxyethyl)-AMP <=> AMP. N6-(1,2-Dicarboxyethyl)-AMP <=> Fumarate + AMP (R01083, EC 4.3.2.2). Catalysed by adenylosuccinate lyase: SFHH103_01407.
3. AMP <=> ADP. ATP + AMP <=> 2 ADP (R00127, EC 2.7.4.3). Catalysed by adenylate kinase: adk (SFHH103_01096).
4. ADP <=> ATP. ATP + NDP <=> ADP + Nucleoside triphosphate (R00331, EC 2.7.4.6). Catalysed by nucleoside-diphosphate kinase: ndk.

[C1-unit interconversion, prokaryotes (module M00140, complete in this genome)]
1. Tetrahydrofolate <=> 5,10-Methylenetetrahydrofolate. Reaction R00945 (glyA), as in step 4 of module M00975.
2. 5,10-Methylenetetrahydrofolate <=> 5,10-Methenyltetrahydrofolate. 5,10-Methylenetetrahydrofolate + NADP+ <=> 5,10-Methenyltetrahydrofolate + NADPH (R01220, EC 1.5.1.5). Catalysed by methylenetetrahydrofolate dehydrogenase (NADP+) / methenyltetrahydrofolate cyclohydrolase: folD (SFHH103_00350).
3. 5,10-Methenyltetrahydrofolate <=> 10-Formyltetrahydrofolate. 5,10-Methenyltetrahydrofolate + H2O <=> 10-Formyltetrahydrofolate + H+ (R01655, EC 3.5.4.9). Catalysed by methylenetetrahydrofolate dehydrogenase (NADP+) / methenyltetrahydrofolate cyclohydrolase: folD.
4. 10-Formyltetrahydrofolate <=> Tetrahydrofolate. Tetrahydrofolate + Formate + ATP <=> ADP + Orthophosphate + 10-Formyltetrahydrofolate (R00943, EC 6.3.4.3). Catalysed by formate--tetrahydrofolate ligase: fhs (SFHH103_02227).

[Entner-Doudoroff pathway, glucose-6P => glyceraldehyde-3P + pyruvate (module M00008, complete in this genome)]
1. beta-D-Glucose 6-phosphate <=> D-Glucono-1,5-lactone 6-phosphate. Reaction R02736 (zwf), as in step 1 of module M00004.
2. D-Glucono-1,5-lactone 6-phosphate <=> 6-Phospho-D-gluconate. Reaction R02035 (pgl), as in step 2 of module M00004.
3. 6-Phospho-D-gluconate <=> 2-Dehydro-3-deoxy-6-phospho-D-gluconate. 6-Phospho-D-gluconate <=> 2-Dehydro-3-deoxy-6-phospho-D-gluconate + H2O (R02036, EC 4.2.1.12). Catalysed by phosphogluconate dehydratase: edd (SFHH103_00359).
4. 2-Dehydro-3-deoxy-6-phospho-D-gluconate <=> D-Glyceraldehyde 3-phosphate + Pyruvate (R05605, EC 4.1.2.14). Catalysed by 2-dehydro-3-deoxyphosphogluconate aldolase / (4S)-4-hydroxy-2-oxoglutarate aldolase: SFHH103_02944.

[Glycine cleavage system (module M00621, complete in this genome)]
1. Glycine + Lipoylprotein <=> [Protein]-S8-aminomethyldihydrolipoyllysine + CO2 (R03425, EC 1.4.4.2). Catalysed by glycine cleavage system P protein (glycine dehydrogenase): gcvP (SFHH103_01441).
2. [Protein]-S8-aminomethyldihydrolipoyllysine + Tetrahydrofolate <=> Dihydrolipoylprotein + 5,10-Methylenetetrahydrofolate + Ammonia (R04125, EC 2.1.2.10). Catalysed by glycine cleavage system T protein (aminomethyltransferase): gcvt3 (SFHH103_01443).
3. Dihydrolipoylprotein <=> Lipoylprotein. Dihydrolipoylprotein + NAD+ <=> Lipoylprotein + NADH + H+ (R03815, EC 1.8.1.4). Catalysed by dihydrolipoyl dehydrogenase: lpda1, lpdA2, lpda3.
4. From the substrate of step 2: Glycine + Tetrahydrofolate <=> Ammonia + 5,10-Methylenetetrahydrofolate. Glycine + Tetrahydrofolate + NAD+ <=> 5,10-Methylenetetrahydrofolate + Ammonia + CO2 + NADH + H+ (R01221, EC 1.4.1.27). Catalysed by glycine cleavage system P protein (glycine dehydrogenase): gcvP; dihydrolipoyl dehydrogenase: lpda1, lpdA2, lpda3; glycine cleavage system T protein (aminomethyltransferase): gcvt3; glycine cleavage system H protein: gcvH (SFHH103_01442).

[Catechol ortho-cleavage, catechol => 3-oxoadipate (module M00568, complete in this genome)]
1. Catechol <=> cis,cis-Muconate. Catechol + Oxygen <=> cis,cis-Muconate (R00817, EC 1.13.11.1). Catalysed by catechol 1,2-dioxygenase: SFHH103_03577.
2. cis,cis-Muconate <=> (S)-5-Oxo-2,5-dihydrofuran-2-acetate (R06989, EC 5.5.1.1). Catalysed by muconate cycloisomerase: SFHH103_03575.
3. (S)-5-Oxo-2,5-dihydrofuran-2-acetate <=> 2-Oxo-2,3-dihydrofuran-5-acetate (R06990, EC 5.3.3.4). Catalysed by muconolactone D-isomerase: SFHH103_03576.
4. 2-Oxo-2,3-dihydrofuran-5-acetate <=> 3-Oxoadipate. 2-Oxo-2,3-dihydrofuran-5-acetate + H2O <=> 3-Oxoadipate (R02991, EC 3.1.1.24). Catalysed by 3-oxoadipate enol-lactonase: SFHH103_03583, pcaD (SFHH103_05105), SFHH103_06748.

[Leucine biosynthesis, 2-oxoisovalerate => 2-oxoisocaproate (module M00432, complete in this genome)]
1. 3-Methyl-2-oxobutanoic acid + Acetyl-CoA <=> alpha-Isopropylmalate. alpha-Isopropylmalate + CoA <=> Acetyl-CoA + 3-Methyl-2-oxobutanoic acid + H2O (R01213, EC 2.3.3.13). Catalysed by 2-isopropylmalate synthase: leua1 (SFHH103_00798), leua3 (SFHH103_02216).
2. alpha-Isopropylmalate => (2R,3S)-3-Isopropylmalate. alpha-Isopropylmalate <=> 2-Isopropylmaleate + H2O (R03968, EC 4.2.1.33). Catalysed by 3-isopropylmalate/(R)-2-methylmalate dehydratase large subunit: leuC (SFHH103_03173); 3-isopropylmalate/(R)-2-methylmalate dehydratase small subunit: leuD (SFHH103_03188). Then: (2R,3S)-3-Isopropylmalate <=> 2-Isopropylmaleate + H2O (R04001, EC 4.2.1.33). Catalysed by 3-isopropylmalate/(R)-2-methylmalate dehydratase large subunit: leuC; 3-isopropylmalate/(R)-2-methylmalate dehydratase small subunit: leuD.
3. (2R,3S)-3-Isopropylmalate <=> 4-Methyl-2-oxopentanoate. (2R,3S)-3-Isopropylmalate + NAD+ <=> (2S)-2-Isopropyl-3-oxosuccinate + NADH + H+ (R04426, EC 1.1.1.85). Catalysed by 3-isopropylmalate dehydrogenase: leuB (SFHH103_03466). Then: 4-Methyl-2-oxopentanoate + CO2 <=> (2S)-2-Isopropyl-3-oxosuccinate (R01652). Non-enzymatic.

[Fatty acid biosynthesis, initiation (module M00082, complete in this genome)]
1. Acetyl-CoA <=> Malonyl-CoA. ATP + Acetyl-CoA + HCO3- <=> ADP + Orthophosphate + Malonyl-CoA (R00742, EC 6.4.1.2). Catalysed by acetyl-CoA carboxylase, biotin carboxylase subunit: accC (SFHH103_01043), accC (SFHH103_06776); acetyl-CoA carboxylase carboxyl transferase subunit alpha: accA (SFHH103_02650); acetyl-CoA carboxylase carboxyl transferase subunit beta: accD (SFHH103_03529); acetyl-CoA carboxylase biotin carboxyl carrier protein: accB (SFHH103_01044), accB (SFHH103_06775).
2. Malonyl-CoA <=> Malonyl-[acyl-carrier protein]. Malonyl-CoA + Acyl-carrier protein <=> CoA + Malonyl-[acyl-carrier protein] (R01626, EC 2.3.1.39). Catalysed by [acyl-carrier-protein] S-malonyltransferase: fabD (SFHH103_00820).
3. From the substrate of step 1: Acetyl-CoA <=> Acetyl-[acyl-carrier protein]. Reaction R01624. No gene is listed for this step.
4. Acetyl-[acyl-carrier protein] + Malonyl-[acyl-carrier protein] <=> Acetoacetyl-[acp]. Reaction R04355 (fabB, fabf1, fabf3, fabf5), as in step 1 of module M00083.
* Alternative to steps 3-4: Acetyl-CoA + Malonyl-[acyl-carrier protein] <=> Acetoacetyl-[acp]. Acetyl-CoA + Malonyl-[acyl-carrier protein] <=> Acetoacetyl-[acp] + CoA + CO2 (R10707, EC 2.3.1.180). Catalysed by 3-oxoacyl-[acyl-carrier-protein] synthase III: fabh1 (SFHH103_00904), fabh3 (SFHH103_02371).

[Lipoic acid biosynthesis, plants and bacteria, octanoyl-ACP => dihydrolipoyl-E2/H (module M00881, complete in this genome)]
1. Octanoyl-[acp] <=> [Lipoyl-carrier protein E2]-N6-octanoyl-L-lysine. Octanoyl-[acp] + Lipoyl-carrier protein E2 <=> [Lipoyl-carrier protein E2]-N6-octanoyl-L-lysine + Acyl-carrier protein (R12427, EC 2.3.1.181). Catalysed by lipoyl(octanoyl) transferase: lipB (SFHH103_01116).
2. [Lipoyl-carrier protein E2]-N6-octanoyl-L-lysine <=> Enzyme N6-(dihydrolipoyl)lysine. [Lipoyl-carrier protein E2]-N6-octanoyl-L-lysine + [Fe-S] cluster scaffold protein carrying a [4Fe-4S]2+ cluster + 2 S-Adenosyl-L-methionine + 2 Reduced [2Fe-2S] ferredoxin + 8 H+ <=> Enzyme N6-(dihydrolipoyl)lysine + [Fe-S] cluster scaffold protein + 2 Hydrogen sulfide + 4 Fe2+ + 2 L-Methionine + 2 5'-Deoxyadenosine + 2 Oxidized [2Fe-2S] ferredoxin (R12423, EC 2.8.1.8). Catalysed by lipoyl synthase: lipa3 (SFHH103_01175).
3. From the substrate of step 1: Octanoyl-[acp] <=> [Glycine cleavage system H]-N6-octanoyl-L-lysine. Octanoyl-[acp] + Glycine cleavage system H <=> [Glycine cleavage system H]-N6-octanoyl-L-lysine + Acyl-carrier protein (R12428, EC 2.3.1.181). Catalysed by lipoyl(octanoyl) transferase: lipB.
4. [Glycine cleavage system H]-N6-octanoyl-L-lysine <=> Dihydrolipoylprotein. [Glycine cleavage system H]-N6-octanoyl-L-lysine + [Fe-S] cluster scaffold protein carrying a [4Fe-4S]2+ cluster + 2 S-Adenosyl-L-methionine + 2 Reduced [2Fe-2S] ferredoxin + 8 H+ <=> Dihydrolipoylprotein + [Fe-S] cluster scaffold protein + 2 Hydrogen sulfide + 4 Fe2+ + 2 L-Methionine + 2 5'-Deoxyadenosine + 2 Oxidized [2Fe-2S] ferredoxin (R12424, EC 2.8.1.8). Catalysed by lipoyl synthase: lipa3.

[Guanine ribonucleotide degradation, GMP => Urate (module M00959, complete in this genome)]
1. GMP <=> Guanosine. GMP + H2O <=> Guanosine + Orthophosphate (R01227, EC 3.1.3.5). Catalysed by 5'/3'-nucleotidase: surE; 5'-nucleotidase / UDP-sugar diphosphatase: SFHH103_02859.
2. Guanosine <=> Guanine. Guanosine + Orthophosphate <=> Guanine + alpha-D-Ribose 1-phosphate (R02147, EC 2.4.2.1). Catalysed by purine-nucleoside phosphorylase: deoD; purine-nucleoside/S-methyl-5'-thioadenosine phosphorylase / adenosine deaminase: SFHH103_02161.
3. Guanine <=> Xanthine. Guanine + H2O <=> Xanthine + Ammonia (R01676, EC 3.5.4.3). Catalysed by guanine deaminase: guaD (SFHH103_02260), SFHH103_03960, guaD (SFHH103_05779).
4. Xanthine <=> Urate. Reaction R02103 (xdhA, xdhB), as in step 7 of module M00958.

[Ectoine degradation, ectoine => aspartate (module M00919, complete in this genome)]
1. Ectoine <=> N(alpha)-Acetyl-L-2,4-diaminobutyrate. Ectoine + H2O <=> N(alpha)-Acetyl-L-2,4-diaminobutyrate (R09800, EC 3.5.4.44). Catalysed by ectoine hydrolase: SFHH103_04917.
2. N(alpha)-Acetyl-L-2,4-diaminobutyrate <=> L-2,4-Diaminobutanoate. N(alpha)-Acetyl-L-2,4-diaminobutyrate + H2O <=> L-2,4-Diaminobutanoate + Acetate (R09801, EC 3.5.1.125). Catalysed by N2-acetyl-L-2,4-diaminobutanoate deacetylase: SFHH103_04918.
3. L-2,4-Diaminobutanoate <=> L-Aspartate 4-semialdehyde. L-Glutamate + L-Aspartate 4-semialdehyde <=> 2-Oxoglutarate + L-2,4-Diaminobutanoate (R06977, EC 2.6.1.76). Catalysed by L-2,4-diaminobutyrate transaminase: SFHH103_04905, bioA (SFHH103_06584).
4. L-Aspartate 4-semialdehyde <=> L-Aspartate. L-Aspartate 4-semialdehyde + NAD+ + H2O <=> L-Aspartate + NADH + H+ (R09805, EC 1.2.1.-). Catalysed by aspartate-semialdehyde dehydrogenase: SFHH103_04907.

[Tyrosine biosynthesis, chorismate => arogenate => tyrosine (module M00040, complete in this genome)]
1. Chorismate <=> Prephenate (R01715, EC 5.4.99.5). Catalysed by chorismate mutase: tyrA (SFHH103_03246).
2. Prephenate <=> L-Arogenate. Oxaloacetate + L-Arogenate <=> L-Aspartate + Prephenate (R01731, EC 2.6.1.57). Catalysed by aromatic-amino-acid transaminase: SFHH103_03882.
3. L-Arogenate <=> L-Tyrosine. L-Arogenate + NAD+ <=> L-Tyrosine + CO2 + NADH + H+ (R00732, EC 1.3.1.43). Catalysed by cyclohexadieny/prephenate dehydrogenase: tyrC (SFHH103_02632).

[Proline biosynthesis, glutamate => proline (module M00015, complete in this genome)]
1. L-Glutamate <=> L-Glutamyl 5-phosphate. ATP + L-Glutamate <=> ADP + L-Glutamyl 5-phosphate (R00239, EC 2.7.2.11). Catalysed by glutamate 5-kinase: proB (SFHH103_03200).
2. L-Glutamyl 5-phosphate <=> L-Glutamate 5-semialdehyde. L-Glutamate 5-semialdehyde + Orthophosphate + NADP+ <=> L-Glutamyl 5-phosphate + NADPH + H+ (R03313, EC 1.2.1.41). Catalysed by glutamate-5-semialdehyde dehydrogenase: proA (SFHH103_03201).
3. L-Glutamate 5-semialdehyde <=> (S)-1-Pyrroline-5-carboxylate. L-Glutamate 5-semialdehyde <=> (S)-1-Pyrroline-5-carboxylate + H2O (R03314). Non-enzymatic.
4. (S)-1-Pyrroline-5-carboxylate <=> L-Proline. L-Proline + NADP+ <=> (S)-1-Pyrroline-5-carboxylate + NADPH + H+ (R01251, EC 1.5.1.2). Catalysed by pyrroline-5-carboxylate reductase: proC (SFHH103_02156), proC1 (SFHH103_03034), SFHH103_06128.

[Propanoyl-CoA metabolism, propanoyl-CoA => succinyl-CoA (module M00741, complete in this genome)]
1. Propanoyl-CoA <=> (S)-Methylmalonyl-CoA. ATP + Propanoyl-CoA + HCO3- <=> ADP + Orthophosphate + (S)-Methylmalonyl-CoA (R01859, EC 6.4.1.3). Catalysed by propionyl-CoA carboxylase alpha subunit: pccA (SFHH103_05138); propionyl-CoA carboxylase beta subunit: pccB (SFHH103_05140).
2. (S)-Methylmalonyl-CoA <=> (R)-Methylmalonyl-CoA. (R)-Methylmalonyl-CoA <=> (S)-Methylmalonyl-CoA (R02765, EC 5.1.99.1). Catalysed by methylmalonyl-CoA/ethylmalonyl-CoA epimerase: SFHH103_01002.
3. (R)-Methylmalonyl-CoA <=> Succinyl-CoA (R00833, EC 5.4.99.2). Catalysed by methylmalonyl-CoA mutase: bhbA (SFHH103_05137).

[UDP-Glc biosynthesis, Glc => UDP-Glc (module M00549, complete in this genome)]
1. alpha-D-Glucose <=> alpha-D-Glucose 6-phosphate. ATP + alpha-D-Glucose <=> ADP + alpha-D-Glucose 6-phosphate (R01786, EC 2.7.1.2). Catalysed by glucokinase: glk (SFHH103_03658).
2. alpha-D-Glucose 6-phosphate <=> D-Glucose 1-phosphate. D-Glucose 1-phosphate <=> alpha-D-Glucose 6-phosphate (R00959, EC 5.4.2.2). Catalysed by phosphoglucomutase: SFHH103_02905; phosphomannomutase / phosphoglucomutase: manB (SFHH103_05652).
3. D-Glucose 1-phosphate <=> UDP-glucose. UTP + D-Glucose 1-phosphate <=> Diphosphate + UDP-glucose (R00289, EC 2.7.7.9). Catalysed by UTP--glucose-1-phosphate uridylyltransferase: exoN (SFHH103_02875), exoN (SFHH103_05373).

[Betaine biosynthesis, choline => betaine (module M00555, complete in this genome)]
1. Choline <=> Betaine aldehyde. Choline + Acceptor <=> Betaine aldehyde + Reduced acceptor (R01025, EC 1.1.99.1). Catalysed by choline dehydrogenase: betA (SFHH103_00638).
2. Betaine aldehyde <=> Betaine. Betaine aldehyde + NAD+ + H2O <=> Betaine + NADH + 2 H+ (R02565, EC 1.2.1.8). Catalysed by betaine-aldehyde dehydrogenase: betB (SFHH103_00639), SFHH103_03026. Alternatively: Betaine aldehyde + NADP+ + H2O <=> Betaine + NADPH + 2 H+ (R02566, EC 1.2.1.8). Catalysed by betaine-aldehyde dehydrogenase: betB, SFHH103_03026.

[Assimilatory nitrate reduction, nitrate => ammonia (module M00531, complete in this genome)]
1. Nitrate <=> Nitrite. Nitrite + Acceptor + H2O <=> Nitrate + Reduced acceptor (R00798, EC 1.7.99.-). Catalysed by assimilatory nitrate reductase catalytic subunit: SFHH103_06020; nitrate reductase (cytochrome): napA (SFHH103_00936); nitrate reductase (cytochrome), electron transfer subunit: napB (SFHH103_00937).
2. Nitrite <=> Ammonia. Ammonia + 3 NAD+ + 2 H2O <=> Nitrite + 3 NADH + 3 H+ (R00787, EC 1.7.1.4). Catalysed by nitrite reductase [NAD(P)H] small subunit: nirD (SFHH103_06019); nitrite reductase [NAD(P)H] large subunit: nirB (SFHH103_06018). Alternatively: Ammonia + 3 NADP+ + 2 H2O <=> Nitrite + 3 NADPH + 3 H+ (R00789, EC 1.7.1.4). Catalysed by nitrite reductase [NAD(P)H] small subunit: nirD; nitrite reductase [NAD(P)H] large subunit: nirB.

[Phosphatidylcholine (PC) biosynthesis, PE => PC (module M00091, complete in this genome)]
1. Phosphatidylethanolamine <=> Phosphatidyl-N-methylethanolamine. S-Adenosyl-L-methionine + Phosphatidylethanolamine <=> S-Adenosyl-L-homocysteine + Phosphatidyl-N-methylethanolamine (R02056, EC 2.1.1.17). Catalysed by phosphatidylethanolamine/phosphatidyl-N-methylethanolamine N-methyltransferase: SFHH103_03905.
2. Phosphatidyl-N-methylethanolamine <=> Phosphatidyl-N-dimethylethanolamine. S-Adenosyl-L-methionine + Phosphatidyl-N-methylethanolamine <=> S-Adenosyl-L-homocysteine + Phosphatidyl-N-dimethylethanolamine (R03424, EC 2.1.1.71). Catalysed by phosphatidylethanolamine/phosphatidyl-N-methylethanolamine N-methyltransferase: SFHH103_03905.
3. Phosphatidyl-N-dimethylethanolamine <=> Phosphatidylcholine. S-Adenosyl-L-methionine + Phosphatidyl-N-dimethylethanolamine <=> S-Adenosyl-L-homocysteine + Phosphatidylcholine (R01320, EC 2.1.1.71). Catalysed by phosphatidylethanolamine/phosphatidyl-N-methylethanolamine N-methyltransferase: SFHH103_03905.

[Phosphatidylethanolamine (PE) biosynthesis, PA => PS => PE (module M00093, complete in this genome)]
1. Phosphatidate <=> CDP-diacylglycerol. CTP + Phosphatidate <=> Diphosphate + CDP-diacylglycerol (R01799, EC 2.7.7.41). Catalysed by phosphatidate cytidylyltransferase: cdsA2 (SFHH103_00118), cdsA (SFHH103_01223).
2. CDP-diacylglycerol <=> Phosphatidylserine. CDP-diacylglycerol + L-Serine <=> CMP + Phosphatidylserine (R01800, EC 2.7.8.8). Catalysed by CDP-diacylglycerol---serine O-phosphatidyltransferase: pssA (SFHH103_00804).
3. Phosphatidylserine <=> Phosphatidylethanolamine. Phosphatidylserine <=> Phosphatidylethanolamine + CO2 (R02055, EC 4.1.1.65). Catalysed by phosphatidylserine decarboxylase: psdA (SFHH103_00803).

[Arginine biosynthesis, ornithine => arginine (module M00844, complete in this genome)]
1. Carbamoyl phosphate + L-Ornithine <=> L-Citrulline. Carbamoyl phosphate + L-Ornithine <=> Orthophosphate + L-Citrulline (R01398, EC 2.1.3.3). Catalysed by ornithine carbamoyltransferase: argF (SFHH103_00173), SFHH103_02756.
2. L-Citrulline + L-Aspartate <=> N-(L-Arginino)succinate. ATP + L-Citrulline + L-Aspartate <=> AMP + Diphosphate + N-(L-Arginino)succinate (R01954, EC 6.3.4.5). Catalysed by argininosuccinate synthase: argG (SFHH103_03273).
3. N-(L-Arginino)succinate <=> L-Arginine + Fumarate. N-(L-Arginino)succinate <=> Fumarate + L-Arginine (R01086, EC 4.3.2.1). Catalysed by argininosuccinate lyase: argH (SFHH103_02618).

[UDP-Xyl/L-Ara biosynthesis, UDP-Glc => UDP-Xyl => UDP-L-Ala (module M00997, complete in this genome)]
1. UDP-glucose <=> UDP-glucuronate. UDP-glucose + H2O + 2 NAD+ <=> UDP-glucuronate + 2 NADH + 2 H+ (R00286, EC 1.1.1.22). Catalysed by UDPglucose 6-dehydrogenase: rkpK (SFHH103_00768).
2. UDP-glucuronate <=> UDP-D-xylose. UDP-glucuronate <=> UDP-D-xylose + CO2 (R01384, EC 4.1.1.35). Catalysed by UDP-glucuronate decarboxylase: SFHH103_05431.
3. UDP-D-xylose <=> UDP-L-arabinose. UDP-L-arabinose <=> UDP-D-xylose (R01473, EC 5.1.3.5). Catalysed by UDP-arabinose 4-epimerase: SFHH103_05430.

[Cysteine biosynthesis, serine => cysteine (module M00021, complete in this genome)]
1. L-Serine <=> O-Acetyl-L-serine. L-Serine + Acetyl-CoA <=> O-Acetyl-L-serine + CoA (R00586, EC 2.3.1.30). Catalysed by serine O-acetyltransferase: cyse1 (SFHH103_01206), cyse3 (SFHH103_02933).
2. O-Acetyl-L-serine + Hydrogen sulfide <=> L-Cysteine. O-Acetyl-L-serine + Hydrogen sulfide <=> L-Cysteine + Acetate (R00897, EC 2.5.1.47). Catalysed by cysteine synthase: cysK2 (SFHH103_01390), cysK1 (SFHH103_03935).

[Polyamine biosynthesis, arginine => ornithine => putrescine (module M00134, complete in this genome)]
1. L-Arginine <=> L-Ornithine. L-Arginine + H2O <=> L-Ornithine + Urea (R00551, EC 3.5.3.1). Catalysed by arginase: rocF (SFHH103_03109).
2. L-Ornithine <=> Putrescine. L-Ornithine <=> Putrescine + CO2 (R00670, EC 4.1.1.17). Catalysed by ornithine decarboxylase: speF (SFHH103_02937).

[Glutathione biosynthesis, glutamate => glutathione (module M00118, complete in this genome)]
1. L-Glutamate <=> gamma-L-Glutamyl-L-cysteine. ATP + L-Glutamate + L-Cysteine <=> ADP + Orthophosphate + gamma-L-Glutamyl-L-cysteine (R00894, EC 6.3.2.2). Catalysed by glutamate---cysteine ligase: gsh1 (SFHH103_00453).
2. gamma-L-Glutamyl-L-cysteine <=> Glutathione. ATP + gamma-L-Glutamyl-L-cysteine + Glycine <=> ADP + Orthophosphate + Glutathione (R00497, EC 6.3.2.3). Catalysed by glutathione synthase: gshB2 (SFHH103_03914), gshB (SFHH103_05563).

[Phosphate acetyltransferase-acetate kinase pathway, acetyl-CoA => acetate (module M00579, complete in this genome)]
1. Acetyl-CoA <=> Acetyl phosphate. Acetyl-CoA + Orthophosphate <=> CoA + Acetyl phosphate (R00230, EC 2.3.1.8). Catalysed by phosphate acetyltransferase: pta (SFHH103_05682).
2. Acetyl phosphate <=> Acetate. ATP + Acetate <=> ADP + Acetyl phosphate (R00315, EC 2.7.2.1). Catalysed by acetate kinase: SFHH103_02745, ackA (SFHH103_05681).

[CAM (Crassulacean acid metabolism), light (module M00169, complete in this genome)]
1. (S)-Malate <=> Pyruvate + CO2. (S)-Malate + NADP+ <=> Pyruvate + CO2 + NADPH + H+ (R00216, EC 1.1.1.40). Catalysed by malate dehydrogenase (oxaloacetate-decarboxylating)(NADP+): SFHH103_00028, tme (SFHH103_01570).
2. Pyruvate <=> Phosphoenolpyruvate. ATP + Pyruvate + Orthophosphate <=> AMP + Phosphoenolpyruvate + Diphosphate (R00206, EC 2.7.9.1). Catalysed by pyruvate, orthophosphate dikinase: ppdK (SFHH103_00618).

[Proline degradation, proline => glutamate (module M00970, complete in this genome)]
1. L-Proline <=> (S)-1-Pyrroline-5-carboxylate. L-Proline + Quinone <=> (S)-1-Pyrroline-5-carboxylate + Hydroquinone (R01253, EC 1.5.5.2). Catalysed by RHH-type transcriptional regulator, proline utilization regulon repressor / proline dehydrogenase / delta 1-pyrroline-5-carboxylate dehydrogenase: putA (SFHH103_00095).
2. (S)-1-Pyrroline-5-carboxylate <=> L-Glutamate 5-semialdehyde. L-Glutamate 5-semialdehyde <=> (S)-1-Pyrroline-5-carboxylate + H2O (R03314). Non-enzymatic.
3. L-Glutamate 5-semialdehyde <=> L-Glutamate. L-Glutamate 5-semialdehyde + NADP+ + H2O <=> L-Glutamate + NADPH + H+ (R13148, EC 1.2.1.88). Catalysed by RHH-type transcriptional regulator, proline utilization regulon repressor / proline dehydrogenase / delta 1-pyrroline-5-carboxylate dehydrogenase: putA.

[UDP-Galf biosynthesis, UDP-Glc => UDP-Galf (module M01004, complete in this genome)]
1. UDP-glucose <=> UDP-alpha-D-galactose (R00291, EC 5.1.3.2). Catalysed by UDP-glucose 4-epimerase: galE (SFHH103_00209), SFHH103_03950, exoB (SFHH103_05389), SFHH103_05543.
2. UDP-alpha-D-galactose <=> UDP-alpha-D-galactofuranose (R00505, EC 5.4.99.9). Catalysed by UDP-galactopyranose mutase: glf (SFHH103_00275).

[beta-Oxidation (module M00087, partly present)]
1. Palmitoyl-CoA <=> trans-Hexadec-2-enoyl-CoA. Palmitoyl-CoA + FAD <=> trans-Hexadec-2-enoyl-CoA + FADH2 (R01279, EC 1.3.8.7). Catalysed by acyl-CoA dehydrogenase: SFHH103_02055, SFHH103_02516.
2. trans-Hexadec-2-enoyl-CoA <=> (S)-3-Hydroxyhexadecanoyl-CoA. (S)-3-Hydroxyhexadecanoyl-CoA <=> trans-Hexadec-2-enoyl-CoA + H2O (R04738, EC 4.2.1.17). Catalysed by enoyl-CoA hydratase: SFHH103_03967; 3-hydroxyacyl-CoA dehydrogenase / enoyl-CoA hydratase / 3-hydroxybutyryl-CoA epimerase: fadb1 (SFHH103_00188).
3. (S)-3-Hydroxyhexadecanoyl-CoA <=> 3-Oxopalmitoyl-CoA. (S)-3-Hydroxyhexadecanoyl-CoA + NAD+ <=> 3-Oxopalmitoyl-CoA + NADH + H+ (R04737, EC 1.1.1.35). Catalysed by 3-hydroxyacyl-CoA dehydrogenase / enoyl-CoA hydratase / 3-hydroxybutyryl-CoA epimerase: fadb1; 3-hydroxyacyl-CoA dehydrogenase: pimF (SFHH103_02459).
4. 3-Oxopalmitoyl-CoA <=> Tetradecanoyl-CoA + Acetyl-CoA. Reaction R03991. No gene is listed for this step.
5. Tetradecanoyl-CoA <=> trans-Tetradec-2-enoyl-CoA. Tetradecanoyl-CoA + FAD <=> trans-Tetradec-2-enoyl-CoA + FADH2 (R03990, EC 1.3.8.7). Catalysed by acyl-CoA dehydrogenase: SFHH103_02055, SFHH103_02516.
6. trans-Tetradec-2-enoyl-CoA <=> (S)-3-Hydroxytetradecanoyl-CoA. (S)-3-Hydroxytetradecanoyl-CoA <=> trans-Tetradec-2-enoyl-CoA + H2O (R04740, EC 4.2.1.17). Catalysed by enoyl-CoA hydratase: SFHH103_03967; 3-hydroxyacyl-CoA dehydrogenase / enoyl-CoA hydratase / 3-hydroxybutyryl-CoA epimerase: fadb1.
7. (S)-3-Hydroxytetradecanoyl-CoA <=> 3-Oxotetradecanoyl-CoA. (S)-3-Hydroxytetradecanoyl-CoA + NAD+ <=> 3-Oxotetradecanoyl-CoA + NADH (R04739, EC 1.1.1.35). Catalysed by 3-hydroxyacyl-CoA dehydrogenase / enoyl-CoA hydratase / 3-hydroxybutyryl-CoA epimerase: fadb1; 3-hydroxyacyl-CoA dehydrogenase: pimF.
8. 3-Oxotetradecanoyl-CoA <=> Lauroyl-CoA + Acetyl-CoA. Reaction R03858. No gene is listed for this step.
9. Lauroyl-CoA <=> 2-trans-Dodecenoyl-CoA. Lauroyl-CoA + FAD <=> 2-trans-Dodecenoyl-CoA + FADH2 (R03857, EC 1.3.8.7). Catalysed by acyl-CoA dehydrogenase: SFHH103_02055, SFHH103_02516.
10. 2-trans-Dodecenoyl-CoA <=> (S)-3-Hydroxydodecanoyl-CoA. (S)-3-Hydroxydodecanoyl-CoA <=> 2-trans-Dodecenoyl-CoA + H2O (R04170, EC 4.2.1.17). Catalysed by enoyl-CoA hydratase: SFHH103_03967; 3-hydroxyacyl-CoA dehydrogenase / enoyl-CoA hydratase / 3-hydroxybutyryl-CoA epimerase: fadb1.
11. (S)-3-Hydroxydodecanoyl-CoA <=> 3-Oxododecanoyl-CoA. (S)-3-Hydroxydodecanoyl-CoA + NAD+ <=> 3-Oxododecanoyl-CoA + NADH + H+ (R04741, EC 1.1.1.35). Catalysed by 3-hydroxyacyl-CoA dehydrogenase / enoyl-CoA hydratase / 3-hydroxybutyryl-CoA epimerase: fadb1; 3-hydroxyacyl-CoA dehydrogenase: pimF.
12. 3-Oxododecanoyl-CoA <=> Decanoyl-CoA + Acetyl-CoA. Reaction R04742. No gene is listed for this step.
13. Decanoyl-CoA <=> trans-Dec-2-enoyl-CoA. Decanoyl-CoA + FAD <=> trans-Dec-2-enoyl-CoA + FADH2 (R04754, EC 1.3.8.7). Catalysed by acyl-CoA dehydrogenase: SFHH103_02055, SFHH103_02516.
14. trans-Dec-2-enoyl-CoA <=> (S)-Hydroxydecanoyl-CoA. (S)-Hydroxydecanoyl-CoA <=> trans-Dec-2-enoyl-CoA + H2O (R04744, EC 4.2.1.17). Catalysed by enoyl-CoA hydratase: SFHH103_03967; 3-hydroxyacyl-CoA dehydrogenase / enoyl-CoA hydratase / 3-hydroxybutyryl-CoA epimerase: fadb1.
15. (S)-Hydroxydecanoyl-CoA <=> 3-Oxodecanoyl-CoA. (S)-Hydroxydecanoyl-CoA + NAD+ <=> 3-Oxodecanoyl-CoA + NADH + H+ (R04743, EC 1.1.1.35). Catalysed by 3-hydroxyacyl-CoA dehydrogenase: pimF.
16. 3-Oxodecanoyl-CoA <=> Octanoyl-CoA + Acetyl-CoA. Reaction R03778. No gene is listed for this step.
17. Octanoyl-CoA <=> trans-Oct-2-enoyl-CoA. Octanoyl-CoA + FAD <=> trans-Oct-2-enoyl-CoA + FADH2 (R03777, EC 1.3.8.7). Catalysed by acyl-CoA dehydrogenase: SFHH103_02055, SFHH103_02516.
18. trans-Oct-2-enoyl-CoA <=> (S)-3-Hydroxyoctanoyl-CoA. (S)-3-Hydroxyoctanoyl-CoA <=> trans-Oct-2-enoyl-CoA + H2O (R04746, EC 4.2.1.17). Catalysed by enoyl-CoA hydratase: SFHH103_03967; 3-hydroxyacyl-CoA dehydrogenase / enoyl-CoA hydratase / 3-hydroxybutyryl-CoA epimerase: fadb1.
